1321940.5 (emmamglass/Bacterial_Pathogens_GENRE_Database): Alanine, aspartate and glutamate metabolism
Organism: Helicobacter pylori UM066
14 reactions and 14 genes.
The model file names no subsystems; reactions are grouped by the subsystem or pathway that their identifiers have in BiGG, VMH, KEGG or MetaCyc, so a group may be only a fragment of its pathway.
Identifiers like hpyu:K751_08140 are KEGG genes, often of other species, which seem to stand in for this genome's matching genes.

- H2O + NAD + L-Alanine ⇌ NADH + NH3 + Pyruvate + H+ in the cytosol. L-Alanine:NAD+ oxidoreductase (deaminating) (EC 1.4.1.1), encoded by hpyu:K751_08140.
- L-Alanine + Glyoxalate ⇌ Pyruvate + Glycine in the cytosol. Alanine--Glyoxylate Aminotransferase (EC 2.6.1.44), encoded by psyc:DABAL43B_1131.
- L-Asparagine + H2O → NH3 + L-Aspartate in the cytosol. ASNN (EC 3.5.1.1, 3.5.1.38), encoded by hpyu:K751_04250.
- L-Aspartate ⇌ NH3 + Fumarate in the cytosol. L-Aspartate ammonia-lyase (EC 3.5.1.38, 4.3.1.1), encoded by hpo:HMPREF4655_20951.
- 2-Oxoglutarate + L-Aspartate ⇌ L-Glutamate + Oxaloacetate in the cytosol. 2-oxoglutarate-glutamate aminotransferase (EC 2.6.1.1), encoded by hpyu:K751_04020.
- H2O + NADP + L-Glutamate ⇌ NADPH + NH3 + 2-Oxoglutarate + H+ in the cytosol. Glutamate Dehydrogenase 2 (EC 1.4.1.3, 1.4.1.4), encoded by hpyu:K751_02285 or fpe:Ferpe_2010.
- NADP + 2 L-Glutamate ⇌ NADPH + 2-Oxoglutarate + L-Glutamine + H+ in the cytosol. GOGAT (EC 1.4.1.13), encoded by fpe:Ferpe_2010.
- 2-Oxoglutaramate + H2O ⇌ NH3 + 2-Oxoglutarate in the cytosol. 2-Oxoglutaramate amidohydrolase (EC 3.5.1.-, 3.5.1.111, 3.5.1.3), encoded by hpyu:K751_05895.
- H2O + L-Glutamine → NH3 + L-Glutamate in the cytosol. GLUN (EC 3.5.1.2, 3.5.1.38, 6.3.5.4), encoded by haxi:HAALTHF_04080n or hpyu:K751_02860 or hpyu:K751_01430.
- L-Glutamine + D-fructose-6-phosphate ⇌ L-Glutamate + D-Glucosamine phosphate in the cytosol. Glucosamine--Fructose-6-Phosphate Aminotransferase (Isomerizing) (EC 2.6.1.16), encoded by hpyu:K751_00100.
- 1-Pyrroline-5-carboxylate + 2 H2O + NADP ⇌ NADPH + L-Glutamate + H+ in the cytosol. (S)-1-Pyrroline-5-Carboxylate:Nadp+ Oxidoreductase (EC 1.5.1.12), encoded by hpyu:K751_07410.
- 2 H2O + NAD + 1-Pyrroline-5-carboxylate ⇌ NADH + L-Glutamate + H+ in the cytosol. 1-Pyrroline-5-Carboxylate Dehydrogenase (EC 1.5.1.12), encoded by hpyu:K751_07410.
- ATP + NH3 + L-Glutamate → ADP + Phosphate + L-Glutamine + H+ in the cytosol. Glutamate-Ammonia Ligase (EC 6.3.1.2), encoded by hpyr:K747_06620.
- 2-Oxosuccinamate + H2O ⇌ NH3 + Oxaloacetate in the cytosol. 2-Oxosuccinamate amidohydrolase (EC 3.5.1.-, 3.5.1.3), encoded by hpyu:K751_05895.